AGORA2 Cutibacterium acnes HL044PA1: Vitamin B12 metabolism
Organism: Cutibacterium acnes HL044PA1
27 reactions and 27 genes.

1. Cobinamide adenyltransferase, EC 2.5.1.17
   ATP + Cobinamide + H+ <=> Adenosyl cobinamide + triphosphate(5-)  (cytosol)
   Genes: HMPREF9607_RS05990

2. Adenosyl cobinamide kinase, EC 2.7.1.156
   Adenosyl cobinamide + ATP => Adenosyl cobinamide phosphate + ADP + H+  (cytosol)

3. Adenosyl cobinamide phosphate guanyltransferase, EC 2.7.1.156
   Adenosyl cobinamide phosphate + GTP + H+ => Adenosine-GDP-cobinamide + Diphosphate  (cytosol)
   Genes: 765109.3.1310_35.peg

4. Adenosylcobalamin 5-phosphate synthase, EC 3.1.3.73
   Adenosine-GDP-cobinamide + N1-(alpha-D-ribosyl)-5,6-dimethylbenzimidazole => Adenosylcobalamin + GMP + H+  (cytosol)
   Genes: 765109.3.1311_37.peg

5. precorrin-3B C17-methyltransferase, EC 2.1.1.131
   S-Adenosyl-L-methionine + cobalt-precorrin 3 => S-Adenosyl-L-homocysteine + cobalt-precorrin 4  (cytosol)
   Genes: 765109.3.1288_9.peg

6. S adenosyl L methionine precorrin 1 C methyltransferase
   S-Adenosyl-L-methionine + Precorrin 1 <=> S-Adenosyl-L-homocysteine + dihydrosirohydrochlorin  (cytosol)
   Genes: HMPREF9607_RS05920 or HMPREF9607_RS06000 or HMPREF9607_RS05425

7. S adenosyl L methionine uroporphyrinogen III C methyltransferase
   S-Adenosyl-L-methionine + Uroporphyrinogen III <=> S-Adenosyl-L-homocysteine + H+ + Precorrin 1  (cytosol)
   Genes: HMPREF9607_RS05920 or HMPREF9607_RS05425 or HMPREF9607_RS06000

8. precorrin-2 C20-methyltransferase, EC 2.1.1.130
   S-Adenosyl-L-methionine + dihydrosirohydrochlorin => S-Adenosyl-L-homocysteine + H+ + Precorrin 3 A  (cytosol)
   Genes: 765109.3.1286.peg

9. sirohydrochlorin dehydrogenase (NAD), EC 1.3.1.76, 2.1.1.107
   dihydrosirohydrochlorin + NAD+ => H+ + NADH + sirohydrochlorin  (cytosol)
   Genes: 765109.3.1189_2.peg or 765109.3.1289_1_2.peg or 765109.3.1289_1_2.peg or 765109.3.1307_2.peg

10. sirohydrochlorin ferrochelatase, EC 2.1.1.107, 1.3.1.76, 4.99.1.4
   Fe2+ + sirohydrochlorin => 3 H+ + Siroheme  (cytosol)

11. precorrin-6A reductase, EC 1.3.1.54
   cobalt-precorrin 6 + H+ + NADPH => cobalt-dihydro-precorrin 6 + NADP+  (cytosol)
   Genes: 765109.3.1308_15.peg

12. precorrin-6Y C5,15-methyltransferase (decarboxylating), EC 2.1.1.132
   2 S-Adenosyl-L-methionine + cobalt-dihydro-precorrin 6 => 2 S-Adenosyl-L-homocysteine + CO2 + cobalt-precorrin 8 + H+  (cytosol)
   Genes: 765109.3.1304_21.peg

13. precorrin-8X methylmutase, EC 5.4.1.2
   cobalt-precorrin 8 <=> Cobyrinate  (cytosol)
   Genes: 765109.3.1299_24.peg

14. Cob(II)yrinate a,c-diamide synthase (glutamine-hydrolysing), EC 6.3.1.-
   2 ATP + Cobyrinate + 2 L-glutamine + H2O => 2 ADP + Cob(II)yrinate a,c diamide + 2 L-glutamate + H+ + Diphosphate  (cytosol)
   Genes: 765109.3.1306_27.peg

15. cob(II)yrinic acid a,c-diamide reductase, EC 1.16.8.1
   2 Cob(II)yrinate a,c diamide + NADH => 2 Cob(I)yrinate a,c diamide + H+ + NAD+  (cytosol)
   Genes: HMPREF9607_RS08855

16. cob(I)yrinic acid a,c-diamide adenosyltransferase, EC 2.5.1.17
   ATP + Cob(I)yrinate a,c diamide + H+ => Adenosyl cobyrinate diamide + triphosphate(5-)  (cytosol)
   Genes: 765109.3.1305_29.peg or 765109.3.2414_31.peg

17. adenosylcobyric acid synthase (glutamine-hydrolysing), EC 6.3.5.10
   Adenosyl cobyrinate diamide + 4 ATP + 4 L-glutamine + 4 H2O => adenosyl-cobyric acid + 4 ADP + 4 L-glutamate + 4 H+ + 4 phosphate  (cytosol)
   Genes: 765109.3.1285.peg

18. adenosylcobinamide-phosphate synthase, EC 6.3.1.10
   adenosyl-cobyric acid + D-1-Aminopropan-2-ol O-phosphate + ATP => Adenosyl cobinamide phosphate + ADP + H+ + phosphate  (cytosol)
   Genes: 765109.3.1284_33.peg

19. Oxygen Independent coproporphyrinogen-III oxidase, EC 1.3.99.22
   2 S-Adenosyl-L-methionine + Coproporphyrinogen III => 2 CO2 + 2 5-Deoxyadenosine + 2 L-methionine + Protoporphyrinogen IX  (cytosol)

20. precorrin-3B C17-methyltransferase, EC 2.1.1.131
   S-Adenosyl-L-methionine + Precorrin 3B => S-Adenosyl-L-homocysteine + 3 H+ + Precorrin 4  (cytosol)
   Genes: 765109.3.1288_9.peg

21. precorrin-4 C11-methyltransferase, EC 2.1.1.133
   S-Adenosyl-L-methionine + Precorrin 4 => S-Adenosyl-L-homocysteine + H+ + Precorrin 5  (cytosol)
   Genes: 765109.3.1287.peg

22. Precorrin 5 <=> Precorrin 6X, EC 2.1.1.152
   S-Adenosyl-L-methionine + H2O + Precorrin 5 => Acetate + S-Adenosyl-L-homocysteine + H+ + Precorrin 6A  (cytosol)
   Genes: 765109.3.2247.peg

23. precorrin-6A reductase, EC 1.3.1.54
   H+ + NADPH + Precorrin 6A => NADP+ + Precorrin 6B  (cytosol)
   Genes: 765109.3.1308_15.peg

24. precorrin-8X methylmutase, EC 5.4.1.2
   H+ + Precorrin 8 => Hydrogenobyrinate  (cytosol)
   Genes: 765109.3.1299_24.peg

25. Hydrogenobyrinate  <=> Hydrogenobyrinate a,c diamide, EC 6.3.5.9, 6.3.5.11
   2 ATP + 2 L-glutamine + H2O + Hydrogenobyrinate => 2 ADP + 2 L-glutamate + H+ + Hydrogenobyrinate a,c diamide + Diphosphate  (cytosol)
   Genes: 765109.3.1306_27.peg

26. cobaltochelatase, EC 6.6.1.2
   ATP + Co2+ + H2O + Hydrogenobyrinate a,c diamide => ADP + Cob(II)yrinate a,c diamide + 3 H+ + phosphate  (cytosol)
   Genes: 765109.3.1662_48_47.peg or 765109.3.1662_48_47.peg or 765109.3.1663_48.peg or 765109.3.237_48_47.peg or 765109.3.237_48_47.peg or 765109.3.238_48_47.peg or 765109.3.238_48_47.peg or 765109.3.239_48_47.peg or 765109.3.239_48_47.peg

27. alpha-ribazole 5-phosphate phosphatase, EC 3.1.3.-
   N1-(5-Phospho-alpha-D-ribosyl)-5,6-dimethylbenzimidazole + H2O => phosphate + N1-(alpha-D-ribosyl)-5,6-dimethylbenzimidazole  (cytosol)